Path2Models BMID000000142799: Fructose and mannose metabolism
Organism: Lactobacillus buchneri CD034
5 reactions and 6 genes.
The model assigns no subsystems; reactions are grouped by the KEGG pathway of their KEGG reaction, so a group may be only a fragment of its pathway. Arrows are two-way because the pipeline did not curate directions.

reaction | equation | compartment | EC | gene rule | PMID
D-glyceraldehyde-3-phosphate aldose-ketose-isomerase | glycerone phosphate ⇌ D-glyceraldehyde 3-phosphate | intracellular | 5.3.1.1 | LBUCD034_1446 | -
alpha-D-Glucose aldose-ketose-isomerase | alpha-D-glucose ⇌ beta-D-fructofuranose | intracellular | 5.3.1.5 | LBUCD034_0429 | -
ATP:D-fructose 6-phosphotransferase | H(+) + ADP + beta-D-fructofuranose 6-phosphate(2-) ⇌ beta-D-fructofuranose + ATP | intracellular | 2.7.1.1, 2.7.1.4 | LBUCD034_p0050 | -
Protein-N(pai)-phosphohistidine:sugar N(pai)-phosphotransferase | 2 H(+) + D-mannopyranose 6-phosphate(2-) + Protein histidine ⇌ D-mannopyranose + Protein N(pi)-phospho-L-histidine | intracellular | 2.7.1.69 | LBUCD034_1537 or LBUCD034_1538 or LBUCD034_1540 | -
ATP:D-mannose 6-phosphotransferase | H(+) + D-mannopyranose 6-phosphate(2-) + ADP ⇌ D-mannopyranose + ATP | intracellular | 2.7.1.1, 2.7.1.7 | LBUCD034_1537 or LBUCD034_1538 or LBUCD034_1540 | -